Transport in an organism or community that the file does not name (part 3 of 3)
Subsystem of noduleModel (diCenzo-Lab/011_2023_Soybean_FBA), a genome-scale metabolic model of an organism or community that the file does not name. It holds 496 reactions and 187 genes.
The model file names no subsystems; reactions are grouped by the subsystem or pathway that their identifiers have in BiGG, VMH, KEGG or MetaCyc, so a group may be only a fragment of its pathway.

331. Bacteroid_SERabc
   Bacteroid_MNXM53 [extracellular space] + Bacteroid_atp [cytosol] + Bacteroid_h2o [cytosol] => Bacteroid_adp [cytosol] + Bacteroid_h [cytosol] + Bacteroid_pi [cytosol] + Bacteroid_ser__L [cytosol]
   Genes: (Bacteroid_bll3977 and Bacteroid_bll3978 and Bacteroid_bll3979 and Bacteroid_bll3980) or (Bacteroid_bll6387 and Bacteroid_bll6388 and Bacteroid_bll6389 and Bacteroid_bll6390) or (Bacteroid_bll6911 and Bacteroid_bll6912 and Bacteroid_bll6913 and Bacteroid_bll6914) or (Bacteroid_bll7203 and Bacteroid_bll7204 and Bacteroid_bll7205 and Bacteroid_bll7206)

332. Bacteroid_SULabc
   Bacteroid_MNXM58 [extracellular space] + Bacteroid_atp [cytosol] + Bacteroid_h2o [cytosol] => Bacteroid_adp [cytosol] + Bacteroid_h [cytosol] + Bacteroid_pi [cytosol] + Bacteroid_so4 [cytosol]
   Genes: Bacteroid_blr1482 and Bacteroid_blr1483 and Bacteroid_blr1484 and Bacteroid_blr1485

333. Bacteroid_TAGDabc
   Bacteroid_atp [cytosol] + Bacteroid_h2o [cytosol] + Bacteroid_tag__D [extracellular space] => Bacteroid_adp [cytosol] + Bacteroid_h [cytosol] + Bacteroid_pi [cytosol] + Bacteroid_tag__D [cytosol]
   Genes: Bacteroid_blr3208 and Bacteroid_blr3210 and Bacteroid_blr3209

334. Bacteroid_TAURabc
   Bacteroid_atp [cytosol] + Bacteroid_h2o [cytosol] + Bacteroid_taur [extracellular space] => Bacteroid_adp [cytosol] + Bacteroid_h [cytosol] + Bacteroid_pi [cytosol] + Bacteroid_taur [cytosol]
   Genes: (Bacteroid_bll6450 or Bacteroid_blr1233 or Bacteroid_blr6456 or Bacteroid_bll7011 or Bacteroid_blr0917) and (Bacteroid_bll7009 or Bacteroid_blr0918) and (Bacteroid_bll7008 or Bacteroid_blr0919)

335. Bacteroid_TREpts
   Bacteroid_MNXM198 [extracellular space] + Bacteroid_atp [cytosol] + Bacteroid_h2o [cytosol] => Bacteroid_adp [cytosol] + Bacteroid_h [cytosol] + Bacteroid_pi [cytosol] + Bacteroid_tre [cytosol]
   Genes: Bacteroid_blr3224

336. Bacteroid_TSULabc
   Bacteroid_MNXM323 [extracellular space] + Bacteroid_atp [cytosol] + Bacteroid_h2o [cytosol] => Bacteroid_adp [cytosol] + Bacteroid_h [cytosol] + Bacteroid_pi [cytosol] + Bacteroid_tsul [cytosol]
   Genes: Bacteroid_blr1485

337. Bacteroid_TYRLabc
   Bacteroid_MNXM76 [extracellular space] + Bacteroid_atp [cytosol] + Bacteroid_h2o [cytosol] => Bacteroid_adp [cytosol] + Bacteroid_h [cytosol] + Bacteroid_pi [cytosol] + Bacteroid_tyr__L [cytosol]
   Genes: (Bacteroid_bll3977 and Bacteroid_bll3978 and Bacteroid_bll3979 and Bacteroid_bll3980) or (Bacteroid_bll6387 and Bacteroid_bll6388 and Bacteroid_bll6389 and Bacteroid_bll6390) or (Bacteroid_bll6911 and Bacteroid_bll6912 and Bacteroid_bll6913 and Bacteroid_bll6914) or (Bacteroid_bll7203 and Bacteroid_bll7204 and Bacteroid_bll7205 and Bacteroid_bll7206)

338. Bacteroid_UREAabc
   Bacteroid_MNXM117 [extracellular space] + Bacteroid_atp [cytosol] + Bacteroid_h2o [cytosol] => Bacteroid_adp [cytosol] + Bacteroid_h [cytosol] + Bacteroid_pi [cytosol] + Bacteroid_urea [cytosol]
   Genes: (Bacteroid_blr0967 and Bacteroid_blr0968 and Bacteroid_blr0969 and Bacteroid_blr0970 and Bacteroid_blr0971) or (Bacteroid_blr1448 and Bacteroid_blr1449 and Bacteroid_blr1450 and Bacteroid_blr1451 and Bacteroid_blr1452)

339. Bacteroid_VALabc
   Bacteroid_MNXM199 [extracellular space] + Bacteroid_atp [cytosol] + Bacteroid_h2o [cytosol] => Bacteroid_adp [cytosol] + Bacteroid_h [cytosol] + Bacteroid_pi [cytosol] + Bacteroid_val__L [cytosol]
   Genes: Bacteroid_blr7848 and Bacteroid_blr7832 and Bacteroid_blr1065 and Bacteroid_blr7823 and Bacteroid_blr7824

340. Bacteroid_XYLabc
   Bacteroid_MNXM348 [extracellular space] + Bacteroid_atp [cytosol] + Bacteroid_h2o [cytosol] => Bacteroid_adp [cytosol] + Bacteroid_h [cytosol] + Bacteroid_pi [cytosol] + Bacteroid_xyl__D [cytosol]
   Genes: Bacteroid_blr7099 or Bacteroid_blr3566 or Bacteroid_bll6356 or Bacteroid_blr1889 or Bacteroid_bll2731 or Bacteroid_blr7064

341. Bacteroid_MOBDabc
   Bacteroid_MNXM1026 [extracellular space] + Bacteroid_atp [cytosol] + Bacteroid_h2o [cytosol] => Bacteroid_adp [cytosol] + Bacteroid_h [cytosol] + Bacteroid_mobd [cytosol] + Bacteroid_pi [cytosol]

342. Bacteroid_rxnGFTPcpd00919
   Bacteroid_MNXM722779 [extracellular space] + Bacteroid_atp [cytosol] + Bacteroid_h2o [cytosol] => Bacteroid_adp [cytosol] + Bacteroid_h [cytosol] + Bacteroid_hcit [cytosol] + Bacteroid_pi [cytosol]

343. Bacteroid EXCT rev MNXM2[e] (EXCT_rev_MNXM2[e])
   Bacteroid_MNXM2 [extracellular space] => Nodule_MNXM2 [cytosol]

344. Nodule_R_HOMO-CYS_pc
   Nodule_HOMO-CYS [compartment p] <=> Nodule_HOMO-CYS [cytosol]

345. Nodule_R_HS_mc
   Nodule_HS [mitochondrion] <=> Nodule_HS [cytosol]

346. Nodule_R_HS_pc
   Nodule_HS [compartment p] <=> Nodule_HS [cytosol]

347. Nodule_R_HYDROXYPHNYL-TRANS_pc
   Nodule_P-HYDROXY-PHENYLPYRUVATE [compartment p] <=> Nodule_P-HYDROXY-PHENYLPYRUVATE [cytosol]

348. Nodule_R_ILE_mc
   Nodule_MNXM231 [mitochondrion] <=> Nodule_MNXM231 [cytosol]

349. Nodule_R_ILE_pc
   Nodule_MNXM231 [compartment p] <=> Nodule_MNXM231 [cytosol]

350. Bacteroid EXCT for MNXM231[e] (EXCT_for_MNXM231[e])
   0.25 Nodule_ATP [cytosol] + Nodule_MNXM231 [cytosol] => Bacteroid_MNXM231 [extracellular space] + 0.25 Nodule_ADP [cytosol] + 0.25 Nodule_MNXM1 [cytosol] + 0.25 Nodule_MNXM9 [cytosol]

351. Bacteroid EXCT rev MNXM231[e] (EXCT_rev_MNXM231[e])
   Bacteroid_MNXM231 [extracellular space] + 0.25 Nodule_ATP [cytosol] => 0.25 Nodule_ADP [cytosol] + 0.25 Nodule_MNXM1 [cytosol] + Nodule_MNXM231 [cytosol] + 0.25 Nodule_MNXM9 [cytosol]

352. Nodule_R_INDOLE_ACETATE_AUXIN_pc
   Nodule_INDOLE_ACETATE_AUXIN [compartment p] <=> Nodule_INDOLE_ACETATE_AUXIN [cytosol]

353. Nodule_R_L-GAMMA-GLUTAMYLCYSTEINE_pc
   Nodule_L-GAMMA-GLUTAMYLCYSTEINE [compartment p] <=> Nodule_L-GAMMA-GLUTAMYLCYSTEINE [cytosol]

354. Nodule_R_LEU_mc
   Nodule_MNXM140 [mitochondrion] <=> Nodule_MNXM140 [cytosol]

355. Nodule_R_LEU_pc
   Nodule_MNXM140 [compartment p] <=> Nodule_MNXM140 [cytosol]

356. Bacteroid EXCT for MNXM140[e] (EXCT_for_MNXM140[e])
   0.25 Nodule_ATP [cytosol] + Nodule_MNXM140 [cytosol] => Bacteroid_MNXM140 [extracellular space] + 0.25 Nodule_ADP [cytosol] + 0.25 Nodule_MNXM1 [cytosol] + 0.25 Nodule_MNXM9 [cytosol]

357. Bacteroid EXCT rev MNXM140[e] (EXCT_rev_MNXM140[e])
   Bacteroid_MNXM140 [extracellular space] + 0.25 Nodule_ATP [cytosol] => 0.25 Nodule_ADP [cytosol] + Nodule_MNXM140 [cytosol] + 0.25 Nodule_MNXM1 [cytosol] + 0.25 Nodule_MNXM9 [cytosol]

358. Nodule_R_Linoleate_pc
   Nodule_LINOLEIC_ACID [compartment p] <=> Nodule_LINOLEIC_ACID [cytosol]

359. Nodule_R_MALTOSE_pc
   Nodule_MNXM165 [compartment p] <=> Nodule_MNXM165 [cytosol]

360. Bacteroid EXCT for MNXM165[e] (EXCT_for_MNXM165[e])
   0.25 Nodule_ATP [cytosol] + Nodule_MNXM165 [cytosol] => Bacteroid_MNXM165 [extracellular space] + 0.25 Nodule_ADP [cytosol] + 0.25 Nodule_MNXM1 [cytosol] + 0.25 Nodule_MNXM9 [cytosol]

361. Bacteroid EXCT rev MNXM165[e] (EXCT_rev_MNXM165[e])
   Bacteroid_MNXM165 [extracellular space] + 0.25 Nodule_ATP [cytosol] => 0.25 Nodule_ADP [cytosol] + Nodule_MNXM165 [cytosol] + 0.25 Nodule_MNXM1 [cytosol] + 0.25 Nodule_MNXM9 [cytosol]

362. Nodule_R_METHYLENE-THF_mc
   Nodule_METHYLENE-THF [mitochondrion] <=> Nodule_METHYLENE-THF [cytosol]

363. Nodule_R_METHYLENE-THF_pc
   Nodule_METHYLENE-THF [compartment p] <=> Nodule_METHYLENE-THF [cytosol]

364. Nodule_R_MET_pc
   Nodule_MNXM61 [compartment p] <=> Nodule_MNXM61 [cytosol]

365. Bacteroid EXCT for MNXM61[e] (EXCT_for_MNXM61[e])
   0.25 Nodule_ATP [cytosol] + Nodule_MNXM61 [cytosol] => Bacteroid_MNXM61 [extracellular space] + 0.25 Nodule_ADP [cytosol] + 0.25 Nodule_MNXM1 [cytosol] + 0.25 Nodule_MNXM9 [cytosol]

366. Bacteroid EXCT rev MNXM61[e] (EXCT_rev_MNXM61[e])
   Bacteroid_MNXM61 [extracellular space] + 0.25 Nodule_ATP [cytosol] => 0.25 Nodule_ADP [cytosol] + 0.25 Nodule_MNXM1 [cytosol] + Nodule_MNXM61 [cytosol] + 0.25 Nodule_MNXM9 [cytosol]

367. Nodule_R_MG+2_pc
   Nodule_Mg+2 [compartment p] <=> Nodule_MG+2 [cytosol]

368. Nodule_R_MTOB_pc
   Nodule_CPD-479 [compartment p] <=> Nodule_CPD-479 [cytosol]

369. Nodule_R_Mg+2_pc
   Nodule_Mg+2 [compartment p] <=> Nodule_Mg+2 [cytosol]

370. Nodule_R_Myristate_pc
   Nodule_CPD-7836 [compartment p] <=> Nodule_CPD-7836 [cytosol]

371. Nodule_R_NICOTINATE_NUCLEOTIDE_pc
   Nodule_NICOTINATE_NUCLEOTIDE [compartment p] <=> Nodule_NICOTINATE_NUCLEOTIDE [cytosol]

372. Nodule_R_O2_mc
   Nodule_MNXM4 [mitochondrion] <=> Nodule_MNXM4 [cytosol]

373. Nodule_R_O2_pc
   Nodule_MNXM4 [compartment p] <=> Nodule_MNXM4 [cytosol]

374. Nodule_R_O2_xc
   Nodule_MNXM4 [compartment x] <=> Nodule_MNXM4 [cytosol]

375. Bacteroid EXCT for MNXM4[e] (EXCT_for_MNXM4[e])
   Nodule_MNXM4 [cytosol] => Bacteroid_MNXM4 [extracellular space]

376. Bacteroid_O2t
   Bacteroid_MNXM4 [extracellular space] <=> Bacteroid_o2 [cytosol]

377. Bacteroid EXCT rev MNXM4[e] (EXCT_rev_MNXM4[e])
   Bacteroid_MNXM4 [extracellular space] => Nodule_MNXM4 [cytosol]

378. Nodule_R_OROTATE_pc
   Nodule_OROTATE [compartment p] <=> Nodule_OROTATE [cytosol]

379. Nodule_R_Oleate_pc
   Nodule_OLEATE-CPD [compartment p] <=> Nodule_OLEATE-CPD [cytosol]

380. Nodule_R_P-AMINO-BENZOATE_mc
   Nodule_P-AMINO-BENZOATE [mitochondrion] <=> Nodule_P-AMINO-BENZOATE [cytosol]

381. Nodule_R_P-AMINO-BENZOATE_pc
   Nodule_P-AMINO-BENZOATE [compartment p] <=> Nodule_P-AMINO-BENZOATE [cytosol]

382. Nodule_R_PAPS_pc
   Nodule_PAPS [compartment p] <=> Nodule_PAPS [cytosol]

383. Nodule_R_PHE_pc
   Nodule_MNXM97 [compartment p] <=> Nodule_MNXM97 [cytosol]

384. Bacteroid EXCT for MNXM97[e] (EXCT_for_MNXM97[e])
   0.25 Nodule_ATP [cytosol] + Nodule_MNXM97 [cytosol] => Bacteroid_MNXM97 [extracellular space] + 0.25 Nodule_ADP [cytosol] + 0.25 Nodule_MNXM1 [cytosol] + 0.25 Nodule_MNXM9 [cytosol]

385. Bacteroid EXCT rev MNXM97[e] (EXCT_rev_MNXM97[e])
   Bacteroid_MNXM97 [extracellular space] + 0.25 Nodule_ATP [cytosol] => 0.25 Nodule_ADP [cytosol] + 0.25 Nodule_MNXM1 [cytosol] + Nodule_MNXM97 [cytosol] + 0.25 Nodule_MNXM9 [cytosol]

386. Nodule_R_PROPIONYL-COA_mc
   Nodule_PROPIONYL-COA [mitochondrion] <=> Nodule_PROPIONYL-COA [cytosol]

387. Nodule_R_PROPIONYL-COA_xc
   Nodule_PROPIONYL-COA [cytosol] <=> Nodule_PROPIONYL-COA [compartment x]

388. Nodule_R_PROTOPORPHYRINOGEN_mc
   Nodule_PROTOPORPHYRINOGEN [mitochondrion] <=> Nodule_PROTOPORPHYRINOGEN [cytosol]

389. Nodule_R_S-ALLANTOIN_xc
   Nodule_S-ALLANTOIN [compartment x] <=> Nodule_S-ALLANTOIN [cytosol]

390. Nodule_R_SAM_SHAC_pc
   Nodule_ADENOSYL-HOMO-CYS [cytosol] + Nodule_S-ADENOSYLMETHIONINE [compartment p] <=> Nodule_ADENOSYL-HOMO-CYS [compartment p] + Nodule_S-ADENOSYLMETHIONINE [cytosol]

391. Nodule_R_SER_mc
   Nodule_MNXM53 [mitochondrion] <=> Nodule_MNXM53 [cytosol]

392. Nodule_R_SER_pc
   Nodule_MNXM53 [compartment p] <=> Nodule_MNXM53 [cytosol]

393. Nodule_R_SER_xc
   Nodule_MNXM53 [compartment x] <=> Nodule_MNXM53 [cytosol]

394. Bacteroid EXCT for MNXM53[e] (EXCT_for_MNXM53[e])
   0.25 Nodule_ATP [cytosol] + Nodule_MNXM53 [cytosol] => Bacteroid_MNXM53 [extracellular space] + 0.25 Nodule_ADP [cytosol] + 0.25 Nodule_MNXM1 [cytosol] + 0.25 Nodule_MNXM9 [cytosol]

395. Bacteroid EXCT rev MNXM53[e] (EXCT_rev_MNXM53[e])
   Bacteroid_MNXM53 [extracellular space] + 0.25 Nodule_ATP [cytosol] => 0.25 Nodule_ADP [cytosol] + 0.25 Nodule_MNXM1 [cytosol] + Nodule_MNXM53 [cytosol] + 0.25 Nodule_MNXM9 [cytosol]

396. Nodule_R_SO3_xc
   Nodule_SO3 [compartment x] <=> Nodule_SO3 [cytosol]

397. Nodule_R_SO4_pc
   Nodule_MNXM58 [compartment p] <=> Nodule_MNXM58 [cytosol]

398. Nodule_R_SO4_xc
   Nodule_MNXM58 [compartment x] <=> Nodule_MNXM58 [cytosol]

399. Nodule_R_SULFATE_vc
   Nodule_MNXM58 [vacuole] <=> Nodule_MNXM58 [cytosol]

400. Bacteroid EXCT for MNXM58[e] (EXCT_for_MNXM58[e])
   0.25 Nodule_ATP [cytosol] + Nodule_MNXM58 [cytosol] => Bacteroid_MNXM58 [extracellular space] + 0.25 Nodule_ADP [cytosol] + 0.25 Nodule_MNXM1 [cytosol] + 0.25 Nodule_MNXM9 [cytosol]

401. Bacteroid EXCT rev MNXM58[e] (EXCT_rev_MNXM58[e])
   Bacteroid_MNXM58 [extracellular space] + 0.25 Nodule_ATP [cytosol] => 0.25 Nodule_ADP [cytosol] + 0.25 Nodule_MNXM1 [cytosol] + Nodule_MNXM58 [cytosol] + 0.25 Nodule_MNXM9 [cytosol]

402. Nodule_R_Stearate_pc
   Nodule_STEARIC_ACID [compartment p] <=> Nodule_STEARIC_ACID [cytosol]

403. Nodule_R_THF_mc
   Nodule_THF [mitochondrion] <=> Nodule_THF [cytosol]

404. Nodule_R_THF_pc
   Nodule_THF [compartment p] <=> Nodule_THF [cytosol]

405. Nodule_R_THR_pc
   Nodule_THR [compartment p] <=> Nodule_THR [cytosol]

406. Nodule_R_TMP_mc
   Nodule_TMP [mitochondrion] <=> Nodule_TMP [cytosol]

407. Nodule_R_TRP_pc
   Nodule_MNXM94 [compartment p] <=> Nodule_MNXM94 [cytosol]

408. Bacteroid EXCT for MNXM94[e] (EXCT_for_MNXM94[e])
   0.25 Nodule_ATP [cytosol] + Nodule_MNXM94 [cytosol] => Bacteroid_MNXM94 [extracellular space] + 0.25 Nodule_ADP [cytosol] + 0.25 Nodule_MNXM1 [cytosol] + 0.25 Nodule_MNXM9 [cytosol]

409. Bacteroid EXCT rev MNXM94[e] (EXCT_rev_MNXM94[e])
   Bacteroid_MNXM94 [extracellular space] + 0.25 Nodule_ATP [cytosol] => 0.25 Nodule_ADP [cytosol] + 0.25 Nodule_MNXM1 [cytosol] + Nodule_MNXM94 [cytosol] + 0.25 Nodule_MNXM9 [cytosol]

410. Nodule_R_TYR_pc
   Nodule_MNXM76 [compartment p] <=> Nodule_MNXM76 [cytosol]

411. Bacteroid EXCT for MNXM76[e] (EXCT_for_MNXM76[e])
   0.25 Nodule_ATP [cytosol] + Nodule_MNXM76 [cytosol] => Bacteroid_MNXM76 [extracellular space] + 0.25 Nodule_ADP [cytosol] + 0.25 Nodule_MNXM1 [cytosol] + 0.25 Nodule_MNXM9 [cytosol]

412. Bacteroid EXCT rev MNXM76[e] (EXCT_rev_MNXM76[e])
   Bacteroid_MNXM76 [extracellular space] + 0.25 Nodule_ATP [cytosol] => 0.25 Nodule_ADP [cytosol] + 0.25 Nodule_MNXM1 [cytosol] + Nodule_MNXM76 [cytosol] + 0.25 Nodule_MNXM9 [cytosol]

413. Nodule_R_UBIQUINONE_UBIQUINOL_mc
   Nodule_Ubiquinols [cytosol] + Nodule_Ubiquinones [mitochondrion] <=> Nodule_Ubiquinols [mitochondrion] + Nodule_Ubiquinones [cytosol]

414. Nodule_R_URATE_xc
   Nodule_URATE [compartment x] <=> Nodule_URATE [cytosol]

415. Nodule_R_UREA_mc
   Nodule_MNXM117 [mitochondrion] <=> Nodule_MNXM117 [cytosol]

416. Nodule_R_UREA_vc
   Nodule_MNXM117 [cytosol] <=> Nodule_MNXM117 [vacuole]

417. Bacteroid EXCT for MNXM117[e] (EXCT_for_MNXM117[e])
   0.25 Nodule_ATP [cytosol] + Nodule_MNXM117 [cytosol] => Bacteroid_MNXM117 [extracellular space] + 0.25 Nodule_ADP [cytosol] + 0.25 Nodule_MNXM1 [cytosol] + 0.25 Nodule_MNXM9 [cytosol]

418. Bacteroid EXCT rev MNXM117[e] (EXCT_rev_MNXM117[e])
   Bacteroid_MNXM117 [extracellular space] + 0.25 Nodule_ATP [cytosol] => 0.25 Nodule_ADP [cytosol] + Nodule_MNXM117 [cytosol] + 0.25 Nodule_MNXM1 [cytosol] + 0.25 Nodule_MNXM9 [cytosol]

419. Nodule_R_UTP_pc
   Nodule_UTP [compartment p] <=> Nodule_UTP [cytosol]

420. Nodule_R_VAL_mc
   Nodule_MNXM199 [mitochondrion] <=> Nodule_MNXM199 [cytosol]

421. Nodule_R_VAL_pc
   Nodule_MNXM199 [compartment p] <=> Nodule_MNXM199 [cytosol]

422. Bacteroid EXCT for MNXM199[e] (EXCT_for_MNXM199[e])
   0.25 Nodule_ATP [cytosol] + Nodule_MNXM199 [cytosol] => Bacteroid_MNXM199 [extracellular space] + 0.25 Nodule_ADP [cytosol] + 0.25 Nodule_MNXM1 [cytosol] + 0.25 Nodule_MNXM9 [cytosol]

423. Bacteroid EXCT rev MNXM199[e] (EXCT_rev_MNXM199[e])
   Bacteroid_MNXM199 [extracellular space] + 0.25 Nodule_ATP [cytosol] => 0.25 Nodule_ADP [cytosol] + Nodule_MNXM199 [cytosol] + 0.25 Nodule_MNXM1 [cytosol] + 0.25 Nodule_MNXM9 [cytosol]

424. Bacteroid_2PGLYCt
   Bacteroid_2pglyc [extracellular space] <=> Bacteroid_2pglyc [cytosol]

425. Bacteroid_ARABDt
   Bacteroid_arab__D [extracellular space] <=> Bacteroid_arab__D [cytosol]

426. Bacteroid_CODSCL5AT
   Bacteroid_codscl5a [cytosol] <=> Bacteroid_codscl5a [extracellular space]

427. Bacteroid_CODSCL5Bt
   Bacteroid_codscl5b [extracellular space] <=> Bacteroid_codscl5b [cytosol]

428. Bacteroid_Cot
   Bacteroid_co [cytosol] <=> Bacteroid_MNXM10881 [extracellular space]

429. Bacteroid EXCT rev MNXM10881[e] (EXCT_rev_MNXM10881[e])
   Bacteroid_MNXM10881 [extracellular space] => Nodule_MNXM10881 [cytosol]

430. Bacteroid EXCT for MNXM10881[e] (EXCT_for_MNXM10881[e])
   Nodule_MNXM10881 [cytosol] => Bacteroid_MNXM10881 [extracellular space]

431. Bacteroid_DIRBt
   Bacteroid_drib [extracellular space] <=> Bacteroid_drib [cytosol]

432. Bacteroid_FDXOXt
   Bacteroid_MNXM178 [extracellular space] <=> Bacteroid_fdxox [cytosol]

433. Bacteroid_FDXRDt
   Bacteroid_MNXM169 [extracellular space] <=> Bacteroid_fdxrd [cytosol]

434. Bacteroid_FICYTCt
   Bacteroid_ficytC [extracellular space] <=> Bacteroid_ficytC [cytosol]

435. Bacteroid_FOCYTCt
   Bacteroid_MNXM746 [extracellular space] <=> Bacteroid_focytC [cytosol]

436. Bacteroid_MAL_Dt2
   Bacteroid_mal__D [extracellular space] => Bacteroid_mal__D [cytosol]

437. Bacteroid_N2Ot
   Bacteroid_n2o [extracellular space] <=> Bacteroid_n2o [cytosol]

438. Bacteroid_N2t
   Bacteroid_n2 [extracellular space] <=> Bacteroid_n2 [cytosol]

439. Bacteroid_SO2t
   Bacteroid_so2 [cytosol] <=> Bacteroid_so2 [extracellular space]

440. Bacteroid_FALDt
   Bacteroid_MNXM56 [extracellular space] <=> Bacteroid_fald [cytosol]

441. Bacteroid_FE2t
   Bacteroid_MNXM111 [extracellular space] => Bacteroid_fe2 [cytosol]
   Genes: Bacteroid_blr3904 or (Bacteroid_blr4504 and Bacteroid_bll7968) or (Bacteroid_bsr6522 and Bacteroid_blr6523)

442. Bacteroid_GAM6Pt
   Bacteroid_MNXM370 [extracellular space] <=> Bacteroid_gam6p [cytosol]

443. Bacteroid_H2O2t
   Bacteroid_MNXM22 [extracellular space] <=> Bacteroid_h2o2 [cytosol]

444. Bacteroid_H2t
   Bacteroid_MNXM195 [extracellular space] <=> Bacteroid_h2 [cytosol]

445. Bacteroid_MALNtir
   Bacteroid_MNXM477 [extracellular space] <=> Bacteroid_malon [cytosol]

446. Bacteroid_MAN1Pt
   Bacteroid_MNXM721 [extracellular space] => Bacteroid_man1p [cytosol]

447. Bacteroid_MEOHt
   Bacteroid_MNXM157 [extracellular space] <=> Bacteroid_meoh [cytosol]

448. Bacteroid_Not
   Bacteroid_MNXM228 [extracellular space] <=> Bacteroid_no [cytosol]

449. Bacteroid EXCT for MNXM56[e] (EXCT_for_MNXM56[e])
   0.25 Nodule_ATP [cytosol] + Nodule_MNXM56 [cytosol] => Bacteroid_MNXM56 [extracellular space] + 0.25 Nodule_ADP [cytosol] + 0.25 Nodule_MNXM1 [cytosol] + 0.25 Nodule_MNXM9 [cytosol]

450. Bacteroid EXCT rev MNXM56[e] (EXCT_rev_MNXM56[e])
   Bacteroid_MNXM56 [extracellular space] + 0.25 Nodule_ATP [cytosol] => 0.25 Nodule_ADP [cytosol] + 0.25 Nodule_MNXM1 [cytosol] + Nodule_MNXM56 [cytosol] + 0.25 Nodule_MNXM9 [cytosol]

451. Bacteroid EXCT for MNXM111[e] (EXCT_for_MNXM111[e])
   0.25 Nodule_ATP [cytosol] + Nodule_MNXM111 [cytosol] => Bacteroid_MNXM111 [extracellular space] + 0.25 Nodule_ADP [cytosol] + 0.25 Nodule_MNXM1 [cytosol] + 0.25 Nodule_MNXM9 [cytosol]

452. Bacteroid EXCT rev MNXM111[e] (EXCT_rev_MNXM111[e])
   Bacteroid_MNXM111 [extracellular space] + 0.25 Nodule_ATP [cytosol] => 0.25 Nodule_ADP [cytosol] + Nodule_MNXM111 [cytosol] + 0.25 Nodule_MNXM1 [cytosol] + 0.25 Nodule_MNXM9 [cytosol]

453. Bacteroid EXCT for MNXM40586[e] (EXCT_for_MNXM40586[e])
   0.25 Nodule_ATP [cytosol] + Nodule_MNXM40586 [cytosol] => Bacteroid_MNXM40586 [extracellular space] + 0.25 Nodule_ADP [cytosol] + 0.25 Nodule_MNXM1 [cytosol] + 0.25 Nodule_MNXM9 [cytosol]

454. Bacteroid EXCT rev MNXM40586[e] (EXCT_rev_MNXM40586[e])
   Bacteroid_MNXM40586 [extracellular space] + 0.25 Nodule_ATP [cytosol] => 0.25 Nodule_ADP [cytosol] + 0.25 Nodule_MNXM1 [cytosol] + Nodule_MNXM40586 [cytosol] + 0.25 Nodule_MNXM9 [cytosol]

455. Bacteroid EXCT for MNXM390[e] (EXCT_for_MNXM390[e])
   0.25 Nodule_ATP [cytosol] + Nodule_MNXM390 [cytosol] => Bacteroid_MNXM390 [extracellular space] + 0.25 Nodule_ADP [cytosol] + 0.25 Nodule_MNXM1 [cytosol] + 0.25 Nodule_MNXM9 [cytosol]

456. Bacteroid EXCT rev MNXM390[e] (EXCT_rev_MNXM390[e])
   Bacteroid_MNXM390 [extracellular space] + 0.25 Nodule_ATP [cytosol] => 0.25 Nodule_ADP [cytosol] + 0.25 Nodule_MNXM1 [cytosol] + Nodule_MNXM390 [cytosol] + 0.25 Nodule_MNXM9 [cytosol]

457. Bacteroid EXCT for MNXM370[e] (EXCT_for_MNXM370[e])
   0.25 Nodule_ATP [cytosol] + Nodule_MNXM370 [cytosol] => Bacteroid_MNXM370 [extracellular space] + 0.25 Nodule_ADP [cytosol] + 0.25 Nodule_MNXM1 [cytosol] + 0.25 Nodule_MNXM9 [cytosol]

458. Bacteroid EXCT rev MNXM370[e] (EXCT_rev_MNXM370[e])
   Bacteroid_MNXM370 [extracellular space] + 0.25 Nodule_ATP [cytosol] => 0.25 Nodule_ADP [cytosol] + 0.25 Nodule_MNXM1 [cytosol] + Nodule_MNXM370 [cytosol] + 0.25 Nodule_MNXM9 [cytosol]

459. Bacteroid EXCT for MNXM89612[e] (EXCT_for_MNXM89612[e])
   0.25 Nodule_ATP [cytosol] + Nodule_MNXM89612 [cytosol] => Bacteroid_MNXM89612 [extracellular space] + 0.25 Nodule_ADP [cytosol] + 0.25 Nodule_MNXM1 [cytosol] + 0.25 Nodule_MNXM9 [cytosol]

460. Bacteroid EXCT rev MNXM89612[e] (EXCT_rev_MNXM89612[e])
   Bacteroid_MNXM89612 [extracellular space] + 0.25 Nodule_ATP [cytosol] => 0.25 Nodule_ADP [cytosol] + 0.25 Nodule_MNXM1 [cytosol] + Nodule_MNXM89612 [cytosol] + 0.25 Nodule_MNXM9 [cytosol]

461. Bacteroid EXCT for MNXM259[e] (EXCT_for_MNXM259[e])
   0.25 Nodule_ATP [cytosol] + Nodule_MNXM259 [cytosol] => Bacteroid_MNXM259 [extracellular space] + 0.25 Nodule_ADP [cytosol] + 0.25 Nodule_MNXM1 [cytosol] + 0.25 Nodule_MNXM9 [cytosol]

462. Bacteroid EXCT rev MNXM259[e] (EXCT_rev_MNXM259[e])
   Bacteroid_MNXM259 [extracellular space] + 0.25 Nodule_ATP [cytosol] => 0.25 Nodule_ADP [cytosol] + 0.25 Nodule_MNXM1 [cytosol] + Nodule_MNXM259 [cytosol] + 0.25 Nodule_MNXM9 [cytosol]

463. Bacteroid EXCT for MNXM195[e] (EXCT_for_MNXM195[e])
   Nodule_MNXM195 [cytosol] => Bacteroid_MNXM195 [extracellular space]

464. Bacteroid EXCT rev MNXM195[e] (EXCT_rev_MNXM195[e])
   Bacteroid_MNXM195 [extracellular space] => Nodule_MNXM195 [cytosol]

465. Bacteroid EXCT for MNXM22[e] (EXCT_for_MNXM22[e])
   0.25 Nodule_ATP [cytosol] + Nodule_MNXM22 [cytosol] => Bacteroid_MNXM22 [extracellular space] + 0.25 Nodule_ADP [cytosol] + 0.25 Nodule_MNXM1 [cytosol] + 0.25 Nodule_MNXM9 [cytosol]

466. Bacteroid EXCT rev MNXM22[e] (EXCT_rev_MNXM22[e])
   Bacteroid_MNXM22 [extracellular space] + 0.25 Nodule_ATP [cytosol] => 0.25 Nodule_ADP [cytosol] + 0.25 Nodule_MNXM1 [cytosol] + Nodule_MNXM22 [cytosol] + 0.25 Nodule_MNXM9 [cytosol]

467. Bacteroid EXCT for MNXM60[e] (EXCT_for_MNXM60[e])
   0.25 Nodule_ATP [cytosol] + Nodule_MNXM60 [cytosol] => Bacteroid_MNXM60 [extracellular space] + 0.25 Nodule_ADP [cytosol] + 0.25 Nodule_MNXM1 [cytosol] + 0.25 Nodule_MNXM9 [cytosol]

468. Bacteroid EXCT rev MNXM60[e] (EXCT_rev_MNXM60[e])
   Bacteroid_MNXM60 [extracellular space] + 0.25 Nodule_ATP [cytosol] => 0.25 Nodule_ADP [cytosol] + 0.25 Nodule_MNXM1 [cytosol] + Nodule_MNXM60 [cytosol] + 0.25 Nodule_MNXM9 [cytosol]

469. Bacteroid EXCT for MNXM477[e] (EXCT_for_MNXM477[e])
   0.25 Nodule_ATP [cytosol] + Nodule_MNXM477 [cytosol] => Bacteroid_MNXM477 [extracellular space] + 0.25 Nodule_ADP [cytosol] + 0.25 Nodule_MNXM1 [cytosol] + 0.25 Nodule_MNXM9 [cytosol]

470. Bacteroid EXCT rev MNXM477[e] (EXCT_rev_MNXM477[e])
   Bacteroid_MNXM477 [extracellular space] + 0.25 Nodule_ATP [cytosol] => 0.25 Nodule_ADP [cytosol] + 0.25 Nodule_MNXM1 [cytosol] + Nodule_MNXM477 [cytosol] + 0.25 Nodule_MNXM9 [cytosol]

471. Bacteroid EXCT for MNXM182[e] (EXCT_for_MNXM182[e])
   0.25 Nodule_ATP [cytosol] + Nodule_MNXM182 [cytosol] => Bacteroid_MNXM182 [extracellular space] + 0.25 Nodule_ADP [cytosol] + 0.25 Nodule_MNXM1 [cytosol] + 0.25 Nodule_MNXM9 [cytosol]

472. Bacteroid EXCT rev MNXM182[e] (EXCT_rev_MNXM182[e])
   Bacteroid_MNXM182 [extracellular space] + 0.25 Nodule_ATP [cytosol] => 0.25 Nodule_ADP [cytosol] + Nodule_MNXM182 [cytosol] + 0.25 Nodule_MNXM1 [cytosol] + 0.25 Nodule_MNXM9 [cytosol]

473. Bacteroid EXCT for MNXM721[e] (EXCT_for_MNXM721[e])
   0.25 Nodule_ATP [cytosol] + Nodule_MNXM721 [cytosol] => Bacteroid_MNXM721 [extracellular space] + 0.25 Nodule_ADP [cytosol] + 0.25 Nodule_MNXM1 [cytosol] + 0.25 Nodule_MNXM9 [cytosol]

474. Bacteroid EXCT rev MNXM721[e] (EXCT_rev_MNXM721[e])
   Bacteroid_MNXM721 [extracellular space] + 0.25 Nodule_ATP [cytosol] => 0.25 Nodule_ADP [cytosol] + 0.25 Nodule_MNXM1 [cytosol] + Nodule_MNXM721 [cytosol] + 0.25 Nodule_MNXM9 [cytosol]

475. Bacteroid EXCT for MNXM157[e] (EXCT_for_MNXM157[e])
   0.25 Nodule_ATP [cytosol] + Nodule_MNXM157 [cytosol] => Bacteroid_MNXM157 [extracellular space] + 0.25 Nodule_ADP [cytosol] + 0.25 Nodule_MNXM1 [cytosol] + 0.25 Nodule_MNXM9 [cytosol]

476. Bacteroid EXCT rev MNXM157[e] (EXCT_rev_MNXM157[e])
   Bacteroid_MNXM157 [extracellular space] + 0.25 Nodule_ATP [cytosol] => 0.25 Nodule_ADP [cytosol] + Nodule_MNXM157 [cytosol] + 0.25 Nodule_MNXM1 [cytosol] + 0.25 Nodule_MNXM9 [cytosol]

477. Bacteroid EXCT for MNXM228[e] (EXCT_for_MNXM228[e])
   0.25 Nodule_ATP [cytosol] + Nodule_MNXM228 [cytosol] => Bacteroid_MNXM228 [extracellular space] + 0.25 Nodule_ADP [cytosol] + 0.25 Nodule_MNXM1 [cytosol] + 0.25 Nodule_MNXM9 [cytosol]

478. Bacteroid EXCT rev MNXM228[e] (EXCT_rev_MNXM228[e])
   Bacteroid_MNXM228 [extracellular space] + 0.25 Nodule_ATP [cytosol] => 0.25 Nodule_ADP [cytosol] + 0.25 Nodule_MNXM1 [cytosol] + Nodule_MNXM228 [cytosol] + 0.25 Nodule_MNXM9 [cytosol]

479. Bacteroid EXCT for MNXM242[e] (EXCT_for_MNXM242[e])
   0.25 Nodule_ATP [cytosol] + Nodule_MNXM242 [cytosol] => Bacteroid_MNXM242 [extracellular space] + 0.25 Nodule_ADP [cytosol] + 0.25 Nodule_MNXM1 [cytosol] + 0.25 Nodule_MNXM9 [cytosol]

480. Bacteroid EXCT rev MNXM242[e] (EXCT_rev_MNXM242[e])
   Bacteroid_MNXM242 [extracellular space] + 0.25 Nodule_ATP [cytosol] => 0.25 Nodule_ADP [cytosol] + 0.25 Nodule_MNXM1 [cytosol] + Nodule_MNXM242 [cytosol] + 0.25 Nodule_MNXM9 [cytosol]

481. Bacteroid EXCT for MNXM602[e] (EXCT_for_MNXM602[e])
   0.25 Nodule_ATP [cytosol] + Nodule_MNXM602 [cytosol] => Bacteroid_MNXM602 [extracellular space] + 0.25 Nodule_ADP [cytosol] + 0.25 Nodule_MNXM1 [cytosol] + 0.25 Nodule_MNXM9 [cytosol]

482. Bacteroid EXCT rev MNXM602[e] (EXCT_rev_MNXM602[e])
   Bacteroid_MNXM602 [extracellular space] + 0.25 Nodule_ATP [cytosol] => 0.25 Nodule_ADP [cytosol] + 0.25 Nodule_MNXM1 [cytosol] + Nodule_MNXM602 [cytosol] + 0.25 Nodule_MNXM9 [cytosol]

483. Bacteroid EXCT for MNXM198[e] (EXCT_for_MNXM198[e])
   0.25 Nodule_ATP [cytosol] + Nodule_MNXM198 [cytosol] => Bacteroid_MNXM198 [extracellular space] + 0.25 Nodule_ADP [cytosol] + 0.25 Nodule_MNXM1 [cytosol] + 0.25 Nodule_MNXM9 [cytosol]

484. Bacteroid EXCT rev MNXM198[e] (EXCT_rev_MNXM198[e])
   Bacteroid_MNXM198 [extracellular space] + 0.25 Nodule_ATP [cytosol] => 0.25 Nodule_ADP [cytosol] + Nodule_MNXM198 [cytosol] + 0.25 Nodule_MNXM1 [cytosol] + 0.25 Nodule_MNXM9 [cytosol]

485. Bacteroid EXCT for MNXM323[e] (EXCT_for_MNXM323[e])
   0.25 Nodule_ATP [cytosol] + Nodule_MNXM323 [cytosol] => Bacteroid_MNXM323 [extracellular space] + 0.25 Nodule_ADP [cytosol] + 0.25 Nodule_MNXM1 [cytosol] + 0.25 Nodule_MNXM9 [cytosol]

486. Bacteroid EXCT rev MNXM323[e] (EXCT_rev_MNXM323[e])
   Bacteroid_MNXM323 [extracellular space] + 0.25 Nodule_ATP [cytosol] => 0.25 Nodule_ADP [cytosol] + 0.25 Nodule_MNXM1 [cytosol] + Nodule_MNXM323 [cytosol] + 0.25 Nodule_MNXM9 [cytosol]

487. Bacteroid EXCT for MNXM158[e] (EXCT_for_MNXM158[e])
   0.25 Nodule_ATP [cytosol] + Nodule_MNXM158 [cytosol] => Bacteroid_MNXM158 [extracellular space] + 0.25 Nodule_ADP [cytosol] + 0.25 Nodule_MNXM1 [cytosol] + 0.25 Nodule_MNXM9 [cytosol]

488. Bacteroid EXCT rev MNXM158[e] (EXCT_rev_MNXM158[e])
   Bacteroid_MNXM158 [extracellular space] + 0.25 Nodule_ATP [cytosol] => 0.25 Nodule_ADP [cytosol] + Nodule_MNXM158 [cytosol] + 0.25 Nodule_MNXM1 [cytosol] + 0.25 Nodule_MNXM9 [cytosol]

489. Bacteroid EXCT for MNXM174[e] (EXCT_for_MNXM174[e])
   0.25 Nodule_ATP [cytosol] + Nodule_MNXM174 [cytosol] => Bacteroid_MNXM174 [extracellular space] + 0.25 Nodule_ADP [cytosol] + 0.25 Nodule_MNXM1 [cytosol] + 0.25 Nodule_MNXM9 [cytosol]

490. Bacteroid EXCT rev MNXM174[e] (EXCT_rev_MNXM174[e])
   Bacteroid_MNXM174 [extracellular space] + 0.25 Nodule_ATP [cytosol] => 0.25 Nodule_ADP [cytosol] + Nodule_MNXM174 [cytosol] + 0.25 Nodule_MNXM1 [cytosol] + 0.25 Nodule_MNXM9 [cytosol]

491. Bacteroid EXCT for MNXM348[e] (EXCT_for_MNXM348[e])
   0.25 Nodule_ATP [cytosol] + Nodule_MNXM348 [cytosol] => Bacteroid_MNXM348 [extracellular space] + 0.25 Nodule_ADP [cytosol] + 0.25 Nodule_MNXM1 [cytosol] + 0.25 Nodule_MNXM9 [cytosol]

492. Bacteroid EXCT rev MNXM348[e] (EXCT_rev_MNXM348[e])
   Bacteroid_MNXM348 [extracellular space] + 0.25 Nodule_ATP [cytosol] => 0.25 Nodule_ADP [cytosol] + 0.25 Nodule_MNXM1 [cytosol] + Nodule_MNXM348 [cytosol] + 0.25 Nodule_MNXM9 [cytosol]

493. Bacteroid EXCT for MNXM1026[e] (EXCT_for_MNXM1026[e])
   0.25 Nodule_ATP [cytosol] + Nodule_MNXM1026 [cytosol] => Bacteroid_MNXM1026 [extracellular space] + 0.25 Nodule_ADP [cytosol] + 0.25 Nodule_MNXM1 [cytosol] + 0.25 Nodule_MNXM9 [cytosol]

494. Bacteroid EXCT rev MNXM1026[e] (EXCT_rev_MNXM1026[e])
   Bacteroid_MNXM1026 [extracellular space] + 0.25 Nodule_ATP [cytosol] => 0.25 Nodule_ADP [cytosol] + Nodule_MNXM1026 [cytosol] + 0.25 Nodule_MNXM1 [cytosol] + 0.25 Nodule_MNXM9 [cytosol]

495. Bacteroid EXCT for MNXM722779[e] (EXCT_for_MNXM722779[e])
   0.25 Nodule_ATP [cytosol] + Nodule_MNXM722779 [cytosol] => Bacteroid_MNXM722779 [extracellular space] + 0.25 Nodule_ADP [cytosol] + 0.25 Nodule_MNXM1 [cytosol] + 0.25 Nodule_MNXM9 [cytosol]

496. Bacteroid EXCT rev MNXM722779[e] (EXCT_rev_MNXM722779[e])
   Bacteroid_MNXM722779 [extracellular space] + 0.25 Nodule_ATP [cytosol] => 0.25 Nodule_ADP [cytosol] + 0.25 Nodule_MNXM1 [cytosol] + Nodule_MNXM722779 [cytosol] + 0.25 Nodule_MNXM9 [cytosol]